One subsystem of S. cerevisiae genome-scale model (bheavner/yeast_models), a genome-scale metabolic model of Saccharomyces cerevisiae: 18 reactions.

- chorismate + L-glutamine => 4-amino-4-deoxychorismate + L-glutamate in the cytoplasm. Aminodeoxychorismate synthase (EC 2.6.1.85), no gene assigned.
- 4-amino-4-deoxychorismate => 4-aminobenzoate + pyruvate in the cytoplasm. Aminodeoxychorismate lyase (EC 4.-.-.-), no gene assigned.
- (2-amino-4-hydroxy-7,8-dihydropteridin-6-yl)methyl trihydrogen diphosphate + 4-aminobenzoate => dihydropteroate + diphosphate in the cytoplasm. Dihydropteroate synthase (EC 2.5.1.15), no gene assigned.
- ATP + dihydropteroate + L-glutamate => ADP + dihydrofolate + phosphate in the cytoplasm. Dihydrofolate synthase (EC 6.3.2.12), no gene assigned.
- dihydrofolate + NADPH => NADP(+) + tetrahydrofolate in the cytoplasm. Dihydrofolate reductase (EC 1.5.1.3), no gene assigned.
- ATP + L-glutamate + tetrahydrofolate <=> ADP + phosphate + tetrahydrofolyl-(Glu)n in the cytoplasm. Folylpolyglutamate synthase (EC 6.3.2.17), no gene assigned.
- ATP + L-glutamate + tetrahydrofolate <=> ADP + phosphate + tetrahydrofolyl-(Glu)n in the cytoplasm. Folylpolyglutamate synthase (EC 6.3.2.17), no gene assigned.
- ATP + L-glutamate + tetrahydrofolate <=> ADP + phosphate + tetrahydrofolyl-(Glu)n in the cytoplasm. Probable folylpolyglutamate synthase (EC 6.3.2.17), no gene assigned.
- 2-amino-6-(hydroxymethyl)-7,8-dihydropteridin-4-ol + 4-aminobenzoate => dihydropteroate in the cytoplasm. Dihydropteroate synthase (EC 2.5.1.15), no gene assigned.
- dihydrofolate + NADPH => NADP(+) + tetrahydrofolate in the mitochondrion. Dihydrofolate reductase (EC 1.5.1.3), no gene assigned.
- GTP => 7,8-dihydroneopterin 3'-triphosphate + formate in the cytoplasm. GTP cyclohydrolase 1 (EC 3.5.4.16), no gene assigned.
- 7,8-dihydroneopterin 3'-triphosphate => 7,8-dihydroneopterin + 3 phosphate in the cytoplasm. Alkaline phosphatase (EC 3.1.3.1), no gene assigned.
- 7,8-dihydroneopterin => 2-amino-6-(hydroxymethyl)-7,8-dihydropteridin-4-ol + glycolaldehyde in the cytoplasm. Dihydroneopterin aldolase (EC 4.1.2.25), no gene assigned.
- 2-amino-6-(hydroxymethyl)-7,8-dihydropteridin-4-ol + ATP => (2-amino-4-hydroxy-7,8-dihydropteridin-6-yl)methyl trihydrogen diphosphate + AMP in the cytoplasm. 2-amino-4-hydroxy-6-hydroxymethyldihydropteridine pyrophosphokinase (EC 2.7.6.3), no gene assigned.
- 7,8-dihydroneopterin 3'-triphosphate => 7,8-dihydroneopterin 3'-phosphate + diphosphate in the cytoplasm. Dihydroneopterin triphosphate pyrophosphorylase (EC 3.6.1.-), no gene assigned.
- 7,8-dihydroneopterin 3'-phosphate => 7,8-dihydroneopterin + phosphate in the cytoplasm. ATPase GET3 (EC 3.6.3.16), no gene assigned.
- 10-formyltetrahydrofolate + ATP => 5-methyltetrahydrofolate + ADP + phosphate in the mitochondrion. 5-formyltetrahydrofolate cyclo-ligase (EC 6.3.3.2), no gene assigned.
- 10-formyltetrahydrofolate + ATP => 5-methyltetrahydrofolate + ADP + phosphate in the cytoplasm. 5-formyltetrahydrofolate cyclo-ligase (EC 6.3.3.2), no gene assigned.

Subsystem: Folate metabolism